One subsystem of AGORA2 Moraxella catarrhalis BC8, a genome-scale metabolic model of Moraxella catarrhalis BC8, version 2.01: 9 reactions and 16 genes.
Reactions are grouped by the subsystem they have in other AGORA2 strains.

reaction | equation | compartment | EC | gene rule | PMID
2-Hydroxybutyrate:NAD+ Oxidoreductase | 2-Hydroxybutyrate + NAD+ ⇌ 2-Oxobutanoate + H+ + NADH | cytoplasm | 1.1.1.27 | E9U_RS03550 | -
Acetoacetyl Coenzyme A:Acetate Coa-Transferase | Acetoacetate + ATP + CoA → Acetoacetyl-CoA + AMP + Diphosphate | cytoplasm | 6.2.1.16 | unknown gene and (E9U_RS07695 or WP_003671745.1 or WP_003660344.1 or E9U_RS07700) | -
ATP:branched-chain-fatty-acid 1-phosphotransferase | ATP + H+ + Isobutyrate, 2-Methylpropanoate ⇌ 2-Methylpropanoyl phosphate + ADP | cytoplasm | - | DQN50_RS02785 [WP_003659286.1] | -
2-Methylisocitrate Dehydratase | (Z)-but-2-ene-1,2,3-tricarboxylate + H2O ⇌ (2S,3R)-3-hydroxybutane-1,2,3-tricarboxylate | cytoplasm | 4.2.1.99 | E9U_RS05200 | -
3-Oxopropanoate:NADP+ oxidoreductase (decarboxylating, CoA-acetylating) | CoA + 3-oxopropanoate + NADP+ ⇌ H+ + Malonyl-CoA + NADPH | cytoplasm | - | E9U_RS00360 or WP_003660239.1 | -
Malonyl CoA pyruvate carboxytransferase | Malonyl-CoA + Pyruvate ⇌ Acetyl-CoA + Oxaloacetate | cytoplasm | - | E9U_RS05250 or WP_036335137.1 or WP_003660850.1 | -
S 2 Methyl 3 oxopropanoyl CoA pyruvate carboxyltransferase | (S)-methylmalonyl-CoA(5-) + Pyruvate ⇌ Oxaloacetate + Propanoyl-CoA | cytoplasm | - | E9U_RS05250 or WP_003660850.1 or WP_036335137.1 | -
Phosphate acetyltransferase | phosphate + Propanoyl-CoA → CoA + Propanoyl phosphate | cytoplasm | 2.3.1.8 | E9U_RS02300 or WP_003670874.1 | -
Propionate kinase | ADP + Propanoyl phosphate ⇌ ATP + Propionate | cytoplasm | 2.7.2.1 | WP_003657742.1 or E9U_RS02305 | -

Subsystem: Propanoate metabolism